Phospholipid Biosynthesis CL(10:0/16:1(9Z)/10:0/16:1(9Z)) (SMP0560187)

Organism: Eikenella corrodens ATCC 23834
Category: Metabolite Pathway / Metabolic
Propagated by homology from SMP0001767

Summary:
Phospholipids are membrane components in E. coli. The major phospholipids of E. coli are phosphatidylethanolamine, phosphatidylglycerol, and cardiolipin. All phospholipids contain sn-glycerol-3-phosphate esterified with fatty acids at the sn-1 and sn-2 positions. The reaction starts from a glycerone phosphate (dihydroxyacetone phosphate) produced in glycolysis. The glycerone phosphate is transformed into an sn-glycerol 3-phosphate (glycerol 3 phosphate) by NADPH-driven glycerol-3-phosphate dehydrogenase. sn-Glycerol 3-phosphate is transformed to a 1-acyl-sn-glycerol 3-phosphate (lysophosphatidic acid). This can be achieved by an sn-glycerol-3-phosphate acyltransferase that interacts either with a long-chain acyl-CoA or with an acyl-[acp]. The 1-acyl-sn-glycerol 3-phosphate is transformed into a 1,2-diacyl-sn-glycerol 3-phosphate (phosphatidic acid) through a 1-acylglycerol-3-phosphate O-acyltransferase. This compound is then converted into a CPD-diacylglycerol through a CTP phosphatidate cytididyltransferase. CPD-diacylglycerol can be transformed either into an L-1-phosphatidylserine or an L-1-phosphatidylglycerol-phosphate through a phosphatidylserine synthase or a phosphatidylglycerophosphate synthase, respectively. The L-1-phosphatidylserine transforms into L-1-phosphatidylethanolamine through a phosphatidylserine decarboxylase. On the other hand, L-1-phosphatidylglycerol-phosphate gets transformed into an L-1-phosphatidyl-glycerol through a phosphatidylglycerophosphatase. These 2 products combine to produce a cardiolipin and an ethanolamine. The L-1 phosphatidyl-glycerol can also interact with cardiolipin synthase resulting in a glycerol and a cardiolipin.